One subsystem of AGORA2 Lactobacillus gasseri ATCC 33323, a genome-scale metabolic model of Lactobacillus gasseri ATCC 33323, version 2.01: 7 reactions and 12 genes.
Reactions are grouped by the subsystem they have in other AGORA2 strains.

1. ATP synthase (four protons for one ATP), EC 3.6.3.14
   ADP [cytoplasm] + 4 proton [extracellular] + hydrogenphosphate [cytoplasm] → ATP [cytoplasm] + Water [cytoplasm] + 3 proton [cytoplasm]
   Genes: 324831.17.peg.1238 and 324831.17.peg.1236 and 324831.17.peg.1237 and 324831.17.peg.1233 and 324831.17.peg.1234 and 324831.17.peg.1235 and 324831.17.peg.1239 and 324831.17.peg.1232
   MetaNetX MNXR81785

2. cytochrome oxidase bd (ubiquinol-8: 2 protons), EC 1.10.3.14
   2 proton [cytoplasm] + 0.5 O2 [cytoplasm] + Ubiquinol-8 [cytoplasm] → Water [cytoplasm] + 2 proton [extracellular] + Ubiquinone-8 [cytoplasm]
   Genes: 324831.13.1756_17.peg or 324831.13.1757_19.peg
   MetaNetX MNXR55178

3. hydrogenase (ubiquinone-8: 2 protons), EC 1.12.99.6
   Hydrogen [cytoplasm] + 2 proton [cytoplasm] + Ubiquinone-8 [cytoplasm] → 2 proton [extracellular] + Ubiquinol-8 [cytoplasm]
   Genes: 324831.17.peg.1782
   MetaNetX MNXR69266

4. NADH dehydrogenase (ubiquinone-8 ), EC 1.6.5.3
   proton + Nicotinamide adenine dinucleotide - reduced + Ubiquinone-8 → Nicotinamide adenine dinucleotide + Ubiquinol-8  (cytoplasm)
   Genes: 324831.17.peg.1066
   MetaNetX MNXR83430

5. NADH dehydrogenase (demethylmenaquinone-8 & 0 protons), EC 1.6.5.3
   2-Demethylmenaquinone 8 + proton + Nicotinamide adenine dinucleotide - reduced → 2-Demethylmenaquinol 8 + Nicotinamide adenine dinucleotide  (cytoplasm)
   Genes: 324831.17.peg.1066
   MetaNetX MNXR26765

6. cytochrome oxidase bd (menaquinol-8: 2 protons), EC 1.10.3.12
   2 proton [cytoplasm] + Menaquinol 8 [cytoplasm] + 0.5 O2 [cytoplasm] → Water [cytoplasm] + 2 proton [extracellular] + Menaquinone 8 [cytoplasm]
   Genes: 324831.13.1756_17.peg or 324831.13.1757_19.peg
   MetaNetX MNXR68616

7. NADH dehydrogenase (menaquinone-8 & 0 protons), EC 1.6.5.3
   proton + Menaquinone 8 + Nicotinamide adenine dinucleotide - reduced → Menaquinol 8 + Nicotinamide adenine dinucleotide  (cytoplasm)
   Genes: 324831.17.peg.1066
   MetaNetX MNXR83428

Subsystem: Respiration